AGORA2 Yersinia enterocolitica NFO: CoA synthesis
Organism: Yersinia enterocolitica NFO
13 reactions and 19 genes.

1. ATP:Pantothenate 4-Phosphotransferase (r0578), EC 2.7.1.33
   ATP + pantetheine ⇌ ADP + H+ + Pantetheine 4-phosphate  (cytosol)
   Genes: NFO_RS09085

2. Phosphopantetheine Adenylyltransferase (Ec 2.7.7.3) (PTPAT)
   ATP + H+ + Pantetheine 4-phosphate → Dephospho-CoA + Diphosphate  (cytosol)
   Genes: NFO_RS09455

3. Dephospho Coenzyme A Kinase (DPCOAK), EC 2.7.1.24
   ATP + Dephospho-CoA → ADP + CoA + H+  (cytosol)
   Genes: WP_019080501.1 or NFO_RS10765

4. 2 dehydropantoate formaldehyde lyase 3 methyl 2 oxobutanoate forming (2DHPL)
   2-Dehydropantoate ⇌ 3-methyl-2-oxobutanoate + formaldehyde  (cytosol)
   Genes: NFO_RS08930

5. 3-methyl-2-oxobutanoate hydroxymethyltransferase (MOHMT), EC 2.1.2.11
   3-methyl-2-oxobutanoate + H2O + 5,10-Methylenetetrahydrofolate → 2-Dehydropantoate + 5,6,7,8-Tetrahydrofolate  (cytosol)
   Genes: (NFO_RS10600 or WP_005167163.1) or NFO_RS08930

6. 2 dehydropantoate 2 reductase (DPRr), EC 1.1.1.169
   2-Dehydropantoate + H+ + NADPH ⇌ NADP+ + (R)-Pantoate  (cytosol)
   Genes: (WP_019080225.1 or NFO_RS08775) or (WP_019081309.1 or NFO_RS13655 or WP_019080922.1 or NFO_RS16350) or (WP_019081309.1 or NFO_RS13655 or NFO_RS16350 or WP_019080922.1)

7. pantothenate synthase (PANTS), EC 6.3.2.1
   beta-alanine + ATP + (R)-Pantoate → AMP + H+ + (R)-Pantothenate + Diphosphate  (cytosol)
   Genes: NFO_RS10605 or WP_019080480.1

8. Pantothenate Kinase (PNTK), EC 2.7.1.33
   ATP + (R)-Pantothenate → D-4-Phosphopantothenate + ADP + H+  (cytosol)
   Genes: NFO_RS09085 or NFO_RS09085

9. Phosphopantothenate-Cysteine Ligase (PPNCL3), EC 6.3.2.-, 6.3.2.5
   D-4-Phosphopantothenate + ATP + L-cysteine → N-((R)-4-Phosphopantothenoyl)-L-cysteine + AMP + H+ + Diphosphate  (cytosol)
   Genes: NFO_RS09480

10. Phosphopantothenoylcysteine Decarboxylase (PPCDC), EC 4.1.1.36
   N-((R)-4-Phosphopantothenoyl)-L-cysteine + H+ → CO2 + Pantetheine 4-phosphate  (cytosol)
   Genes: NFO_RS09480 and (NFO_RS09480 or WP_019080311.1)

11. (R)-4-Phosphopantothenate:L-Cysteine Ligase Ec:6.3.2.5 (r0671)
   D-4-Phosphopantothenate + CTP + L-cysteine → N-((R)-4-Phosphopantothenoyl)-L-cysteine + CMP + H+ + Diphosphate  (cytosol)
   Genes: NFO_RS09480

12. acyl-carrier protein synthase (ACPS1), EC 2.7.8.7
   apoprotein + CoA → acyl carrier protein + H+ + adenosine 3,5-bismonophosphate(4-)  (cytosol)
   Genes: NFO_RS20095

13. [acyl-carrier-protein] phosphodiesterase (ACPpds), EC 3.1.4.14
   acyl carrier protein + H2O → apoprotein + H+ + Pantetheine 4-phosphate  (cytosol)
   Genes: NFO_RS16445